One subsystem of iJO1366 (benit005/ADI_pathway), a genome-scale metabolic model of Escherichia coli str. K-12 substr. MG1655: 15 reactions and 15 genes.
The model file names no subsystems; reactions are grouped by the subsystem or pathway that their identifiers have in BiGG, VMH, KEGG or MetaCyc, so a group may be only a fragment of its pathway.

- L-Homoserine + Succinyl-CoA => CoA + O-Succinyl-L-homoserine in the cytosol. Homoserine O-succinyltransferase (EC 2.3.1.46), encoded by metA.
- L-Cysteine + O-Succinyl-L-homoserine => L-Cystathionine + H+ + Succinate in the cytosol. O-succinylhomoserine lyase (L-cysteine) (EC 2.5.1.48), encoded by metB.
- L-Cystathionine + H2O => L-Homocysteine + Ammonium + Pyruvate in the cytosol. Cystathionine b-lyase (EC 4.4.1.8), encoded by malY or metC.
- S-Adenosyl-L-methionine + L-Homocysteine => S-Adenosyl-L-homocysteine + H+ + L-Methionine in the cytosol. Homocysteine S-methyltransferase (EC 2.1.1.10), encoded by mmuM.
- S-Adenosyl-L-homocysteine + H2O => Adenine + S-Ribosyl-L-homocysteine in the cytosol. S-adenosylhomocysteine nucleosidase (EC 3.2.2.9), encoded by mtn.
- S-Ribosyl-L-homocysteine => 4,5-dihydroxy-2,3-pentanedione + L-Homocysteine in the cytosol. S-ribosylhomocysteine cleavage enzyme (EC 4.4.1.21), encoded by luxS.
- 4,5-dihydroxy-2,3-pentanedione => (2R,4S)-2-methyl-2,4-dihydroxydihydrofuran-3-one in the cytosol. 4,5-dihydroxy-2,3-pentanedione cyclization (spontaneous), spontaneous (no gene).
- H2O + (2R,4S)-2-methyl-2,4-dihydroxydihydrofuran-3-one => (2R,4S)-2-methyl-2,3,3,4-tetrahydroxytetrahydrofuran in the cytosol. (2R,4S)-2-methyl-2,3,3,4-tetrahydroxytetrahydrofuran synthesis (spontaneous), spontaneous (no gene).
- L-Homocysteine + S-Methyl-L-methionine => H+ + 2 L-Methionine in the cytosol. Homocysteine Methyltransferase (EC 2.1.1.10), encoded by mmuM.
- ATP + H2O + L-Methionine => S-Adenosyl-L-methionine + Phosphate + Diphosphate in the cytosol. Methionine adenosyltransferase (EC 2.5.1.6), encoded by metK.
- Hydrogen peroxide + L-Methionine => H2O + L-Methionine Sulfoxide in the cytosol. Methionine oxidation (spontaneous), spontaneous (no gene).
- L-Methionine Sulfoxide + Reduced thioredoxin => H2O + L-Methionine + Oxidized thioredoxin in the cytosol. L-methionine-S-oxide reductase (EC 1.8.4.14, 1.8.4.13), encoded by (msrA and trxC) or (msrA and trxA) or (bisC and trxC) or (bisC and trxA).
- Hydrogen peroxide + L-Methionine => H2O + L-methionine-R-sulfoxide in the cytosol. Methionine oxidation 2 (spontaneous), spontaneous (no gene).
- L-methionine-R-sulfoxide + Reduced thioredoxin => H2O + L-Methionine + Oxidized thioredoxin in the cytosol. L-methionine-R-sulfoxide reductase (EC 1.8.4.14), encoded by (msrB and trxC) or (msrB and trxA).
- 5-Methyltetrahydrofolate + L-Homocysteine => H+ + L-Methionine + 5,6,7,8-Tetrahydrofolate in the cytosol. Methionine synthase (EC 2.1.1.13), encoded by metH or metE.

Genes: mtn, malY, metC, mmuM, metA, metK, metH, metE, msrA, trxC, trxA, bisC, msrB, metB, luxS

Subsystem: Methionine Metabolism